# Cardiolipin Biosynthesis CL(8:0/10:0/15:0/21:0) (SMP0226277)

Organism: Homo sapiens
Category: Metabolite Pathway / Metabolic

## Description
Cardiolipin (CL) is an important component of the inner mitochondrial membrane where it constitutes about 20% of the total lipid composition. It is essential for the optimal function of numerous enzymes that are involved in mitochondrial energy metabolism (Wikipedia). Cardiolipin biosynthesis occurs mainly in the mitochondria, but there also exists an alternative synthesis route for CDP-diacylglycerol that takes place in the endoplasmic reticulum. This second route may supplement this pathway. All membrane-localized enzymes are coloured dark green in the image. First, dihydroxyacetone phosphate (or glycerone phosphate) from glycolysis is used by the cytosolic enzyme glycerol-3-phosphate dehydrogenase [NAD(+)] to synthesize sn-glycerol 3-phosphate. Second, the mitochondrial outer membrane enzyme glycerol-3-phosphate acyltransferase esterifies an acyl-group to the sn-1 position of sn-glycerol 3-phosphate to form 1-acyl-sn-glycerol 3-phosphate (lysophosphatidic acid or LPA). Third, the enzyme 1-acyl-sn-glycerol-3-phosphate acyltransferase converts LPA into phosphatidic acid (PA or 1,2-diacyl-sn-glycerol 3-phosphate) by esterifying an acyl-group to the sn-2 position of the glycerol backbone. PA is then transferred to the inner mitochondrial membrane to continue cardiolipin synthesis. Fourth, magnesium-dependent phosphatidate cytidylyltransferase catalyzes the conversion of PA into CDP-diacylglycerol. Fifth, CDP-diacylglycerol--glycerol-3-phosphate 3-phosphatidyltransferase synthesizes phosphatidylglycerophosphate (PGP). Sixth, phosphatidylglycerophosphatase and protein-tyrosine phosphatase dephosphorylates PGP to form phosphatidylglycerol (PG). Last, cardiolipin synthase catalyzes the synthesis of cardiolipin by transferring a phosphatidyl group from a second CDP-diacylglycerol to PG. It requires a divalent metal cation cofactor.

## Reactions among these elements
1. Dihydroxyacetone phosphate + NADH => Glycerol 3-phosphate + NAD; catalyst: Glycerol-3-phosphate dehydrogenase [NAD(+)], cytoplasmic (GPD1)
2. Octanoyl-CoA + Glycerol 3-phosphate => Coenzyme A + LysoPA(8:0/0:0); catalyst: Glycerol-3-phosphate acyltransferase (GPAM)

## Proteins
Glycerol-3-phosphate dehydrogenase [NAD(+)], cytoplasmic (GPD1, P21695); 1-Acyl-sn-glycerol-3-phosphate acyltransferase epsilon (AGPAT5, Q9NUQ2); Phosphatidate cytidylyltransferase 2 (CDS2, O95674); CDP-diacylglycerol--glycerol-3-phosphate 3-phosphatidyltransferase, mitochondrial (PGS1, Q32NB8); Phosphatidylglycerophosphatase and protein-tyrosine phosphatase 1 (PTPMT1, Q8WUK0); Cardiolipin synthase (CRLS1, Q9UJA2); Glycerol-3-phosphate acyltransferase

## Genes in the diagram
GPAM

## Metabolites
Coenzyme A; Cytidine monophosphate; Cytidine triphosphate; Decanoyl-CoA; Dihydroxyacetone phosphate; Glycerol 3-phosphate; Hydrogen Ion; LysoPA(8:0/0:0); NAD; NADH; Octanoyl-CoA; PA(8:0/10:0); PG(16:0/16:0); Phosphate; Pyrophosphate; Water

## References
PMID 16678169, PMID 21173190, PMID 22409430, PMID 16460752, PMID 24549054, PMID 7772607, PMID 14702039, PMID 17974005